One subsystem of Paenibacillus_SEED_model (davidarturolr/BCOM4102), a genome-scale metabolic model of an organism or community that the file does not name: 10 reactions and 10 genes.
The model file names no subsystems; reactions are grouped by the subsystem or pathway that their identifiers have in BiGG, VMH, KEGG or MetaCyc, so a group may be only a fragment of its pathway.

1. (S)-Malate:(acceptor) oxidoreductase, EC 1.1.5.4
   FAD + H+ + L-Malate <-> Oxaloacetate + FADH2  (cytosol_0)
   Genes: fig|6666666.757261.peg.1322

2. phosphate oxaloacetate carboxy lyase adding phosphatephosphoenolpyruvate forming, EC 4.1.1.31
   Phosphate + Oxaloacetate + H+ <-> H2O + CO2 + Phosphoenolpyruvate  (cytosol_0)
   Genes: fig|6666666.757261.peg.750

3. Pyruvaldehyde:NAD+ oxidoreductase, EC 1.2.1.22, 1.2.1.23, 1.2.1.3
   H2O + NAD + 2-Oxopropanal <-> NADH + Pyruvate + 2 H+  (cytosol_0)
   Genes: fig|6666666.757261.peg.445

4. (S)-Lactate:ferricytochrome-c 2-oxidoreductase, EC 1.1.2.3
   2 Cytochrome c3+ + L-Lactate <-> Pyruvate + 2 H+ + 2 Cytochrome c2+  (cytosol_0)
   Genes: fig|6666666.757261.peg.1573

5. Acetyl-CoA:formate C-acetyltransferase, EC 2.3.1.54
   Acetyl-CoA + Formate <-> CoA + Pyruvate  (cytosol_0)
   Genes: fig|6666666.757261.peg.2338 or fig|6666666.757261.peg.2337

6. (S)-lactaldehyde:NAD+ oxidoreductase, EC 1.2.1.-, 1.2.1.21, 1.2.1.22
   H2O + NAD + L-Lactaldehyde <-> NADH + 2 H+ + L-Lactate  (cytosol_0)
   Genes: fig|6666666.757261.peg.1650 and fig|6666666.757261.peg.1650

7. S lactate acetaldehyde lyase formate forming, EC 4.1.2.36
   L-Lactate <-> Formate + Acetaldehyde  (cytosol_0)
   Genes: fig|6666666.757261.peg.1832

8. Lactaldehyde NAD plus 2 oxidoreductase, EC 1.2.1.23
   H2O + NAD + D-Lactaldehyde <-> NADH + 2 H+ + D-Lactate  (cytosol_0)
   Genes: fig|6666666.757261.peg.445

9. (S)-Malate:NADP+ oxidoreductase(oxaloacetate-decarboxylating), EC 1.1.1.40
   NADP + L-Malate -> NADPH + CO2 + Pyruvate  (cytosol_0)
   Genes: fig|6666666.757261.peg.440

10. S Lactoylglutathione hydrolase, EC 3.1.2.6
   H2O + (R)-S-Lactoylglutathione -> GSH + H+ + D-Lactate  (cytosol_0)
   Genes: fig|6666666.757261.peg.516

Genes: fig|6666666.757261.peg.1322, fig|6666666.757261.peg.445, fig|6666666.757261.peg.750, fig|6666666.757261.peg.1573, fig|6666666.757261.peg.1650, fig|6666666.757261.peg.440, fig|6666666.757261.peg.1832, fig|6666666.757261.peg.516, fig|6666666.757261.peg.2338, fig|6666666.757261.peg.2337

Subsystem: Pyruvate metabolism